One subsystem of XR_SR (itsamit/BovineGut), a genome-scale metabolic model of an organism or community that the file does not name: 6 reactions and 2 genes.
The model file names no subsystems; reactions are grouped by the subsystem or pathway that their identifiers have in BiGG, VMH, KEGG or MetaCyc, so a group may be only a fragment of its pathway.

1. rxn07875, EC 1.2.1.-, 1.2.1.86
   Geranial + H2O + NAD ⇌ Geranic acid + NADH + 2 H+  (c0sr)
   Genes: fig|6666666.1104745.peg.569

2. rxn07876, EC 1.2.1.-
   (R)-(+)-Citronellal + H2O + NAD ⇌ Citronellate + NADH + 2 H+  (c0sr)
   Genes: fig|6666666.1104745.peg.569

3. rxn07885, EC 1.2.1.-
   (S)-(-)-Citronellal + H2O + NAD ⇌ NADH + 2 H+ + Citronellate  (c0sr)
   Genes: fig|6666666.1104745.peg.569

4. rxn07875, EC 1.2.1.-, 1.2.1.86
   Geranial + H2O + NAD ⇌ Geranic acid + NADH + 2 H+  (c0pr)
   Genes: fig|6666666.670881.peg.47

5. rxn07876, EC 1.2.1.-
   (R)-(+)-Citronellal + H2O + NAD ⇌ Citronellate + NADH + 2 H+  (c0pr)
   Genes: fig|6666666.670881.peg.47

6. rxn07885, EC 1.2.1.-
   (S)-(-)-Citronellal + H2O + NAD ⇌ NADH + 2 H+ + Citronellate  (c0pr)
   Genes: fig|6666666.670881.peg.47

Subsystem: Geraniol degradation